One subsystem of KBase model GCF_000012605.1, a genome-scale metabolic model of Hydrogenovibrio crunogenus XCL-2: 3 reactions and 2 genes.
The model file names no subsystems; reactions are grouped by the subsystem or pathway that their identifiers have in BiGG, VMH, KEGG or MetaCyc, so a group may be only a fragment of its pathway.

1. alanine racemase, EC 5.1.1.1
   L-Alanine <-> D-Alanine  (cytosol)
   Genes: TCR_RS07095

2. D-Alanine:2-oxoglutarate aminotransferase, EC 2.6.1.21
   2-Oxoglutarate + D-Alanine <-> Pyruvate + D-Glutamate  (cytosol)
   Genes: TCR_RS08550

3. D-AlanineD-Alanine ligase (ADP-forming), EC 6.3.2.4
   ATP + 2 D-Alanine -> ADP + Phosphate + H+ + Ala-Ala  (cytosol)

Subsystem: D-Alanine metabolism